One subsystem of Model Exported from COBRA Toolbox (segrelab/Prochlorococcus_Model), a genome-scale metabolic model of Prochlorococcus marinus subsp. pastoris str. CCMP1986: 12 reactions and 12 genes.

1. pyruvate:pyruvate acetaldehydetransferase
   2 Pyruvate → CO2 + 2-Acetolactate  (cytoplasm)
   Genes: COBRAProtein202 [PMM0526] and COBRAProtein399 [PMM1154]

2. 2,3-Dihydroxy-3-methylbutanoate:NADP+ oxidoreductase
   NADPH + H+ + 2-Acetolactate → NADP+ + 2_3-Dihydroxy-3-methylbutanoate  (cytoplasm)
   Genes: COBRAProtein444 [PMM1315]

3. 2,3-Dihydroxy-3-methylbutanoate hydro-lyase
   2_3-Dihydroxy-3-methylbutanoate → H2O + 3-Methyl-2-oxobutanoic acid  (cytoplasm)
   Genes: COBRAProtein286 [PMM0774]

4. 5,10-Methylenetetrahydrofolate:3-methyl-2-oxobutanoate hydroxymethyltransferase
   H2O + 3-Methyl-2-oxobutanoic acid + 5_10-Methylenetetrahydrofolate → Tetrahydrofolate + 2-Dehydropantoate  (cytoplasm)
   Genes: COBRAProtein442 [PMM1310]

5. (R)-Pantoate:NADP+ 2-oxidoreductase
   NADPH + H+ + 2-Dehydropantoate → NADP+ + (R)-Pantoate  (cytoplasm)

6. (R)-Pantoate:beta-alanine ligase
   ATP + beta-Alanine + (R)-Pantoate ⇌ Diphosphate + AMP + Pantothenate  (cytoplasm)
   Genes: COBRAProtein514 [PMM1590]

7. ATP:pantothenate 4-phosphotransferase
   ATP + Pantothenate → ADP + D-4-Phosphopantothenate  (cytoplasm)
   Genes: COBRAProtein23 [PMM0078] and COBRAProtein25 [PMM0080] and COBRAProtein167 [PMM0433]

8. (R)-4-Phosphopantothenate:L-cysteine ligase
   ATP + L-Cysteine + D-4-Phosphopantothenate → Diphosphate + AMP + (R)-4-Phosphopantothenoyl-L-cysteine  (cytoplasm)
   Genes: COBRAProtein93 [PMM0229]

9. N-[(R)-4-Phosphopantothenoyl]-L-cysteine carboxy-lyase
   (R)-4-Phosphopantothenoyl-L-cysteine → CO2 + Pantetheine 4-phosphate  (cytoplasm)
   Genes: COBRAProtein93 [PMM0229]

10. ATP:pantetheine-4-phosphate adenylyltransferase
   ATP + Pantetheine 4-phosphate → Diphosphate + Dephospho-CoA  (cytoplasm)
   Genes: COBRAProtein17 [PMM0049] and COBRAProtein317 [PMM0884]

11. ATP:dephospho-CoA 3-phosphotransferase
   ATP + Dephospho-CoA → ADP + CoA  (cytoplasm)
   Genes: COBRAProtein17 [PMM0049] and COBRAProtein317 [PMM0884]

12. [Acyl-carrier-protein] 4'-pantetheine-phosphohydrolase
   H2O + Acyl-carrier protein → Pantetheine 4-phosphate + Apo-(acyl-carrier-protein)  (cytoplasm)

Subsystem: Pantothenate and CoA biosynthesis